One subsystem of bin1 (pavan-kumar-s/community_modelling), a genome-scale metabolic model of an organism or community that the file does not name: 8 reactions and 12 genes.

- 2 H+ [cytosol] + 0.5 O2 [cytosol] + Ubiquinol-8 [cytosol] -> H2O [cytosol] + 2 H+ [extracellular space] + Ubiquinone-8 [cytosol]. cytochrome oxidase bd (ubiquinol-8: 2 protons) (periplasm) (EC 7.1.1.7, 1.10.3.14), encoded by (NODE_1_892145_890751 or NODE_1_1165370_1163970 or NODE_1_989161_987788 or NODE_3_508349_509857) and (NODE_1_987750_986743 or NODE_1_890748_889741 or NODE_1_1163967_1162960).
- 4 H+ [cytosol] + O2 [cytosol] + 2 Ubiquinol-8 [cytosol] -> 2 H2O [cytosol] + 4 H+ [extracellular space] + 2 Ubiquinone-8 [cytosol]. ubiquinol oxidase (EC 7.1.1.7, 1.10.3.14), encoded by (NODE_1_892145_890751 or NODE_1_1165370_1163970 or NODE_1_989161_987788 or NODE_3_508349_509857) and (NODE_1_987750_986743 or NODE_1_890748_889741 or NODE_1_1163967_1162960).
- Fumarate + Menaquinol 8 -> Succinate + Menaquinone 8 in the cytosol. fumarate reductase (EC 1.3.5.1), encoded by (NODE_3_500355_501068 or NODE_3_498573_500336 or NODE_7_152855_151212) and NODE_7_150429_150037.
- Succinate + Ubiquinone-8 -> Fumarate + Ubiquinol-8 in the cytosol. fumarate reductase complex (i.e. FRD, involved in anaerobic respiration, repressed in aerobic respiration) (EC 1.3.5.1), encoded by NODE_3_500355_501068 or NODE_3_498573_500336 or NODE_7_152861_151215.
- Fumarate + 2-Demethylmenaquinol 8 -> Succinate + 2-Demethylmenaquinone 8 in the cytosol. fumarate reductase (EC 1.3.5.1), encoded by (NODE_3_500355_501068 or NODE_3_498573_500336 or NODE_7_152855_151212) and NODE_7_150429_150037.
- Succinate + Ubiquinone-6 -> Fumarate + Ubiquinol-6 in the cytosol. Succinic dehydrogenase (EC 1.3.5.1), encoded by NODE_3_500355_501068 or NODE_3_498573_500336 or NODE_7_152861_151215.
- Fumarate [cytosol] + mql7 [extracellular space] <-> Succinate [cytosol] + Menaquinone 7 [extracellular space]. succinate dehydrogenase (menaquinol 7:0 proton) (EC 1.3.5.1), encoded by (NODE_3_500355_501068 or NODE_3_498573_500336 or NODE_7_152855_151212) and NODE_7_150429_150037.
- Fumarate [cytosol] + methymenaquinol 7 [extracellular space] -> Succinate [cytosol] + methylmenaquinone 7 [extracellular space]. succinate dehydrogenase (methylmenaquinol 7: 0proton) (EC 1.3.5.1), encoded by (NODE_3_500355_501068 or NODE_3_498573_500336 or NODE_7_152855_151212) and NODE_7_150429_150037.

Genes: NODE_1_892145_890751, NODE_1_1165370_1163970, NODE_1_989161_987788, NODE_3_508349_509857, NODE_1_987750_986743, NODE_1_890748_889741, NODE_1_1163967_1162960, NODE_3_500355_501068, NODE_3_498573_500336, NODE_7_152855_151212, NODE_7_150429_150037, NODE_7_152861_151215

Subsystem: succinate to cytochrome bd oxidase electron transfer